Naphthalene degradation in Ruminococcus albus (strain ATCC 27210 / DSM 20455 / JCM 14654 / NCDO 2250 / 7)
Subsystem of Path2Models BMID000000141664, a genome-scale metabolic model of Ruminococcus albus (strain ATCC 27210 / DSM 20455 / JCM 14654 / NCDO 2250 / 7). It holds 2 reactions and 1 gene.
The model assigns no subsystems; reactions are grouped by the KEGG pathway of their KEGG reaction, so a group may be only a fragment of its pathway. Arrows are two-way because the pipeline did not curate directions.

1. 1-hydroxymethylnaphthalene:NAD+ oxidoreductase, EC 1.1.1.1
   H(+) + NADH(2-) + 1-naphthaldehyde <=> (1-naphthyl)methanol + NAD(+)  (intracellular)
   Genes: Rumal_3401

2. (2-naphthyl)methanol:NAD+ oxidoreductase, EC 1.1.1.1, 1.1.1.90
   H(+) + NADH(2-) + 2-naphthaldehyde <=> (2-naphthyl)methanol + NAD(+)  (intracellular)
   Genes: Rumal_3401